Cardiolipin Biosynthesis CL(a-15:0/i-18:0/i-21:0/22:0) (SMP0461447)

Organism: Homo sapiens
Category: Metabolite Pathway / Metabolic

Description
Cardiolipin (CL) is an important component of the inner mitochondrial membrane where it constitutes about 20% of the total lipid composition. It is essential for the optimal function of numerous enzymes that are involved in mitochondrial energy metabolism (Wikipedia). Cardiolipin biosynthesis occurs mainly in the mitochondria, but there also exists an alternative synthesis route for CDP-diacylglycerol that takes place in the endoplasmic reticulum. This second route may supplement this pathway. All membrane-localized enzymes are coloured dark green in the image. First, dihydroxyacetone phosphate (or glycerone phosphate) from glycolysis is used by the cytosolic enzyme glycerol-3-phosphate dehydrogenase [NAD(+)] to synthesize sn-glycerol 3-phosphate. Second, the mitochondrial outer membrane enzyme glycerol-3-phosphate acyltransferase esterifies an acyl-group to the sn-1 position of sn-glycerol 3-phosphate to form 1-acyl-sn-glycerol 3-phosphate (lysophosphatidic acid or LPA). Third, the enzyme 1-acyl-sn-glycerol-3-phosphate acyltransferase converts LPA into phosphatidic acid (PA or 1,2-diacyl-sn-glycerol 3-phosphate) by esterifying an acyl-group to the sn-2 position of the glycerol backbone. PA is then transferred to the inner mitochondrial membrane to continue cardiolipin synthesis. Fourth, magnesium-dependent phosphatidate cytidylyltransferase catalyzes the conversion of PA into CDP-diacylglycerol. Fifth, CDP-diacylglycerol--glycerol-3-phosphate 3-phosphatidyltransferase synthesizes phosphatidylglycerophosphate (PGP). Sixth, phosphatidylglycerophosphatase and protein-tyrosine phosphatase dephosphorylates PGP to form phosphatidylglycerol (PG). Last, cardiolipin synthase catalyzes the synthesis of cardiolipin by transferring a phosphatidyl group from a second CDP-diacylglycerol to PG. It requires a divalent metal cation cofactor.

Reactions among these elements
1. Dihydroxyacetone phosphate + NADH => Glycerol 3-phosphate + NAD; enzyme: Glycerol-3-phosphate dehydrogenase [NAD(+)], cytoplasmic (GPD1)

Proteins
Glycerol-3-phosphate dehydrogenase [NAD(+)], cytoplasmic (GPD1, P21695); 1-Acyl-sn-glycerol-3-phosphate acyltransferase epsilon (AGPAT5, Q9NUQ2); Phosphatidate cytidylyltransferase 2 (CDS2, O95674); CDP-diacylglycerol--glycerol-3-phosphate 3-phosphatidyltransferase, mitochondrial (PGS1, Q32NB8); Phosphatidylglycerophosphatase and protein-tyrosine phosphatase 1 (PTPMT1, Q8WUK0); Cardiolipin synthase (CRLS1, Q9UJA2); Glycerol-3-phosphate acyltransferase

Genes in the diagram
GPAM

Metabolites
Anteisopentadecanoyl-CoA; CDP-DG(a-15:0/i-18:0); Coenzyme A; Cytidine monophosphate; Cytidine triphosphate; Dihydroxyacetone phosphate; Glycerol 3-phosphate; Hydrogen Ion; Isooctadecanoyl-CoA; NAD; NADH; PG(16:0/16:0); Phosphate; Pyrophosphate; Water

References
PMID 16678169, PMID 21173190, PMID 22409430, PMID 18238778, PMID 24549054, PMID 7772607, PMID 14702039, PMID 17974005